Nucleotide excision repair - Mesomycoplasma hyopneumoniae 7422
KEGG pathway mhyo03420
Organism: Mesomycoplasma hyopneumoniae 7422 (Prokaryotes > Bacteria > Mycoplasmatota > Mesomycoplasma)
Projected from a reference pathway through KEGG orthologs, so not all of it need apply to this organism.
Class: Genetic Information Processing > Replication and repair

[Genes]
  MHL_3202: DNA ligase (NAD+) [K01972; EC 6.5.1.2]
  pcrA (MHL_3029): ATP-dependent DNA helicase UvrD/PcrA/SRS2 [K03657; EC 5.6.2.4]
  uvrA (MHL_2972): excinuclease ABC subunit A [K03701]
  uvrB (MHL_3141): excinuclease ABC subunit B [K03702]
  uvrC (MHL_0283): excinuclease ABC subunit C [K03703]
